Ubiquinone and other terpenoid-quinone biosynthesis in Staphylococcus aureus M0586
Subsystem of AGORA2 Staphylococcus aureus M0586, a genome-scale metabolic model of Staphylococcus aureus M0586, version 2.01. It holds 24 reactions and 12 genes.

1. Hydroxybenzoate octaprenyltransferase, EC 2.5.1.39
   4-hydroxybenzoate + all-trans-Octaprenyl diphosphate -> 3-Octaprenyl-4-hydroxybenzoate + Diphosphate  (cytosol)

2. Octaprenyl-hydroxybenzoate decarboxylase, EC 4.1.1.-
   3-Octaprenyl-4-hydroxybenzoate + H+ -> 2-Octaprenylphenol + CO2  (cytosol)

3. 2-Octaprenylphenol hydroxylase (anaerobic)
   2-Octaprenylphenol + 2 ATP + 3 H2O + NAD+ -> 2-Octaprenyl-6-hydroxyphenol + 2 ADP + 3 H+ + NADH + 2 phosphate  (cytosol)

4. 2-octaprenyl-6-hydroxyphenol methylase, EC 2.1.1.222, 2.1.1.64
   2-Octaprenyl-6-hydroxyphenol + S-Adenosyl-L-methionine -> 2-Octaprenyl-6-methoxyphenol + S-Adenosyl-L-homocysteine + H+  (cytosol)

5. 2-octaprenyl-6-methoxyphenol hydroxylase (anaerobic), EC 1.14.13.-
   2-Octaprenyl-6-methoxyphenol + 2 ATP + 3 H2O + NAD+ -> 2-Octaprenyl-6-methoxy-1,4-benzoquinol + 2 ADP + 3 H+ + NADH + 2 phosphate  (cytosol)

6. 2-Octaprenyl-6-methoxy-benzoquinol methylase, EC 2.1.1.201
   2-Octaprenyl-6-methoxy-1,4-benzoquinol + S-Adenosyl-L-methionine -> 2-Octaprenyl-3-methyl-6-methoxy- 1,4-benzoquinol + S-Adenosyl-L-homocysteine + H+  (cytosol)

7. 2-Octaprenyl-3-methyl-6-methoxy-1,4-benzoquinol hydroxylase (anaerobic), EC 1.14.13.-
   2-Octaprenyl-3-methyl-6-methoxy- 1,4-benzoquinol + 2 ATP + 3 H2O + NAD+ -> 2-Octaprenyl-3-methyl-5-hydroxy-6-methoxy-1,4-benzoquinol + 2 ADP + 3 H+ + NADH + 2 phosphate  (cytosol)

8. 3-Dimethylubiquinonol 3-methyltransferase, EC 2.1.1.64
   2-Octaprenyl-3-methyl-5-hydroxy-6-methoxy-1,4-benzoquinol + S-Adenosyl-L-methionine -> S-Adenosyl-L-homocysteine + H+ + Ubiquinol-8  (cytosol)

9. S-adenosylmethione,2-demthylmenaquinone methyltransferase (menaquinone 7)
   S-Adenosyl-L-homocysteine + Menaquinol 7 + NADP+ -> 2-Demethylmenaquinone 7 + S-Adenosyl-L-methionine + NADPH  (cytosol)

10. 1,4-dihydroxy-2-naphthoate polyprenyltransferase, EC 2.5.1.74
   2-Demethylmenaquinone 7 + CO2 + NADH + Diphosphate -> 1,4-Dihydroxy-2-naphthoate + all-trans-Heptaprenyl diphosphate + NAD+  (cytosol)

11. 1,4-dihydroxy-2-naphthoate octaprenyltransferase
   1,4-Dihydroxy-2-naphthoate + all-trans-Octaprenyl diphosphate -> 2-Demethylmenaquinone 8 + CO2 + H+ + Diphosphate  (cytosol)
   Genes: 1158538.3.1583.peg

12. S-adenosylmethione:2-demthylmenaquinone methyltransferase (menaquinone 8)
   2-Demethylmenaquinone 8 + S-Adenosyl-L-methionine <-> S-Adenosyl-L-homocysteine + H+ + Menaquinone 8  (cytosol)
   Genes: 1158538.3.933.peg or 1158538.3.2118.peg

13. 1,4-dihydroxy-2-naphthoate octaprenyltransferase, EC 2.5.1.74
   1,4-Dihydroxy-2-naphthoate + H+ + all-trans-Octaprenyl diphosphate -> 2-Demethylmenaquinol 8 + CO2 + Diphosphate  (cytosol)

14. S-adenosylmethione:2-demthylmenaquinole methyltransferase (menaquinone 8), EC 2.1.1.163
   2-Demethylmenaquinol 8 + S-Adenosyl-L-methionine -> S-Adenosyl-L-homocysteine + H+ + Menaquinol 8  (cytosol)

15. 2 succinyl 6 hydroxy 2 4 cyclohexadiene 1 carboxylate synthase, EC 4.2.99.20, 2.2.1.9
   2-Oxoglutarate + H+ + Isochorismate <-> 2-Succinyl-6-hydroxy-2,4-cyclohexadiene-1-carboxylate + CO2 + Pyruvate  (cytosol)

16. O-succinylbenzoate-CoA synthase, EC 4.2.1.-
   2-Succinyl-6-hydroxy-2,4-cyclohexadiene-1-carboxylate -> H2O + o-Succinylbenzoate  (cytosol)
   Genes: 1158538.3.2488.peg

17. o-succinylbenzoate-CoA ligase, EC 6.2.1.26
   ATP + CoA + o-Succinylbenzoate -> AMP + Diphosphate + O-Succinylbenzoyl-CoA  (cytosol)
   Genes: 1158538.3.2489.peg

18. 1,4-dihydroxy-2-naphthoyl-CoA synthase
   H+ + O-Succinylbenzoyl-CoA -> 1,4-Dihydroxy-2-naphthoyl-CoA + H2O  (cytosol)
   Genes: UIO_RS12025

19. 1,4-dihydroxy-2-naphthoyl-CoA hydrolase
   1,4-Dihydroxy-2-naphthoyl-CoA + H2O -> CoA + 1,4-Dihydroxy-2-naphthoate + H+  (cytosol)
   Genes: 1158538.3.1488.peg

20. naphthoate synthase, EC 4.1.3.36
   O-Succinylbenzoyl-CoA -> CoA + 1,4-Dihydroxy-2-naphthoate  (cytosol)
   Genes: 1158538.3.1587.peg

21. 4-hydroxybenzoate:pyruvate ligase, reversible
   4-hydroxybenzoate + Pyruvate <-> chorismate  (cytosol)

22. isochorismate synthase, EC 5.4.99.6
   chorismate <-> Isochorismate  (cytosol)
   Genes: 1158538.3.1584.peg

23. 2-succinyl-5-enolpyruvyl-6-hydroxy-3-cyclohexene-1-carboxylic-acid synthase, EC 2.2.1.9
   2-Oxoglutarate + H+ + Isochorismate -> 2-Succinyl-5-enolpyruvyl-6-hydroxy-3-cyclohexene-1-carboxylate + CO2  (cytosol)
   Genes: 1158538.3.1585.peg

24. 2-succinyl-6-hydroxy-2,4-cyclohexadiene-1-carboxylate synthase, EC 4.2.99.20
   2-Succinyl-5-enolpyruvyl-6-hydroxy-3-cyclohexene-1-carboxylate -> 2-Succinyl-6-hydroxy-2,4-cyclohexadiene-1-carboxylate + Pyruvate  (cytosol)
   Genes: 1158538.3.1586.peg or 1158538.3.1982.peg

Genes: 1158538.3.933.peg, 1158538.3.2118.peg, 1158538.3.1583.peg, UIO_RS12025, 1158538.3.1584.peg, 1158538.3.1488.peg, 1158538.3.1587.peg, 1158538.3.1585.peg, 1158538.3.1586.peg, 1158538.3.1982.peg, 1158538.3.2489.peg, 1158538.3.2488.peg